GCA_900637515.1 (dienerlab/2026_strain_course): peptidoglycan recycling I
Organism: an organism or community that the file does not name
6 reactions and 4 genes.

- D-Glucosamine1-phosphate <-> D-Glucosamine phosphate in the cytosol. D-Glucosamine 1-phosphate 1,6-phosphomutase (EC 5.4.2.10), encoded by LR134375_1_274. KEGG R02060; MetaNetX MNXR102526.
- Acetyl-CoA + D-Glucosamine1-phosphate -> H+ + CoA + N-Acetyl-D-glucosamine1-phosphate in the cytosol. Acetyl-CoA:D-glucosamine-1-phosphate N-acetyltransferase (EC 2.3.1.157), encoded by LR134375_1_1285.
- UTP + N-Acetyl-D-glucosamine1-phosphate <-> PPi + UDP-N-acetylglucosamine in the cytosol. UTP:N-acetyl-alpha-D-glucosamine-1-phosphate uridylyltransferase (EC 2.7.7.23), encoded by LR134375_1_1285.
- Phosphoenolpyruvate + UDP-N-acetylglucosamine -> Phosphate + UDP-N-acetylglucosamine enolpyruvate in the cytosol. Phosphoenolpyruvate:UDP-N-acetyl-D-glucosamine 1-carboxyvinyl-transferase (EC 2.5.1.7), encoded by LR134375_1_1372. KEGG R00660; MetaNetX MNXR105032.
- H+ + NADH + UDP-N-acetylglucosamine enolpyruvate -> NAD + UDP-MurNAc in the cytosol. UDP-N-acetylmuramate:NADP+ oxidoreductase (EC 1.3.1.98), encoded by LR134375_1_471. MetaNetX MNXR108012.
- H+ + NADPH + UDP-N-acetylglucosamine enolpyruvate -> NADP + UDP-MurNAc in the cytosol. UDP-N-acetylmuramate:NADP+ oxidoreductase (EC 1.3.1.98), encoded by LR134375_1_471. MetaNetX MNXR105041.

Genes: LR134375_1_1285, LR134375_1_1372, LR134375_1_274, LR134375_1_471